starch degradation III in Bifidobacterium animalis
Subsystem of YL2 (AGStecher/OMM12-Resource), a genome-scale metabolic model of Bifidobacterium animalis. It holds 8 reactions and 2 genes.

1. D-Ribose 1,5-phosphomutase (rxn00778_c0), EC 5.4.2.2, 2.7.5.1
   Ribose 1-phosphate ⇌ ribose-5-phosphate  (cytosol)
   Genes: QQQ90512_1

2. alpha-D-Hexose 1-phosphate 1,6-phosphomutase (rxn02379_c0), EC 5.4.2.2, 2.7.5.1
   alpha-D-Hexose 1-phosphate ⇌ alpha-D-Hexose 6-phosphate  (cytosol)
   Genes: QQQ90512_1

3. 1,4-alpha-D-Glucan:orthophosphate alpha-D-glucosyltransferase (rxn06096_c0), EC 2.4.1.1
   Phosphate + Starch → Glucose-1-phosphate + Amylose  (cytosol)
   Genes: QQQ89613_1

4. alpha-D-Glucose 1-phosphate 1,6-phosphomutase (rxn00704_c0), EC 5.4.2.2, 2.7.5.1
   Glucose-1-phosphate ⇌ D-glucose-6-phosphate  (cytosol)
   Genes: QQQ90512_1

5. glycogen phosphorylase (rxn10363_c0), EC 2.4.1.1
   Phosphate + branching glycogen ⇌ Glucose-1-phosphate + glycogen(n-1)branch  (cytosol)
   Genes: QQQ89613_1

6. alpha-D-glucose 1,6-phosphomutase (rxn12204_c0), EC 5.4.2.2, 2.7.5.1
   Glucose-1-phosphate ⇌ beta-D-Glucose 6-phosphate  (cytosol)
   Genes: QQQ90512_1

7. D-Ribose 1,5-phosphomutase (rxn15115_c0), EC 5.4.2.2, 2.7.5.1
   Ribose 1-phosphate ⇌ alpha-D-Ribose 5-phosphate  (cytosol)
   Genes: QQQ90512_1

8. R06185 (rxn15594_c0), EC 2.4.1.1
   Phosphate + Dextrin → Glucose-1-phosphate + Amylose  (cytosol)
   Genes: QQQ89613_1